One subsystem of AGORA2 Escherichia coli KTE161, a genome-scale metabolic model of Escherichia coli KTE161, version 2.01: 20 reactions and 16 genes.

reaction | equation | compartment | EC | gene rule | PMID
1-deoxy-D-xylulose 5-phosphate synthase | Glyceraldehyde 3-phosphate + H+ + Pyruvate => CO2 + 1-deoxy-D-xylulose 5-phosphate | cytosol | 4.1.3.37 | 1182733.3.2632.peg | -
1-deoxy-D-xylulose reductoisomerase, reversible | 1-deoxy-D-xylulose 5-phosphate + H+ + NADPH <=> 2-C-methyl-D-erythritol 4-phosphate + NADP+ | cytosol | 1.1.1.267 | A31G_RS12495 or WP_000811923.1 | -
2-C-methyl-D-erythritol 4-phosphate cytidylyltransferase | 2-C-methyl-D-erythritol 4-phosphate + CTP + H+ => 4-(cytidine 5-diphospho)-2-C-methyl-D-erythritol + Diphosphate | cytosol | 2.7.7.60 | A31G_RS22160 or WP_000246138.1 | -
4-(cytidine 5-diphospho)-2-C-methyl-D-erythritol kinase | 4-(cytidine 5-diphospho)-2-C-methyl-D-erythritol + ATP => 2-phospho-4-(cytidine 5-diphospho)-2-C-methyl-D-erythritol + ADP + H+ | cytosol | 2.7.1.148 | A31G_RS06980 | -
2-C-methyl-D-erythritol 2,4-cyclodiphosphate synthase | 2-phospho-4-(cytidine 5-diphospho)-2-C-methyl-D-erythritol => 2-C-methyl-D-erythritol 2,4-cyclodiphosphate + CMP | cytosol | 4.6.1.12 | A31G_RS22165 or WP_001219242.1 | -
2C-methyl-D-erythritol 2,4 cyclodiphosphate dehydratase | 2-C-methyl-D-erythritol 2,4-cyclodiphosphate + NADH => 1-hydroxy-2-methyl-2-(E)-butenyl 4-diphosphate + H2O + NAD+ | cytosol | 1.17.7.1 | A31G_RS00380 | -
1-hydroxy-2-methyl-2-(E)-butenyl 4-diphosphate reductase (dmpp) | 1-hydroxy-2-methyl-2-(E)-butenyl 4-diphosphate + H+ + NADH => Dimethylallyl diphosphate + H2O + NAD+ | cytosol | 1.17.1.2 | WP_001166395.1 or A31G_RS13185 | -
Dimethylallyl-diphosphate:aspulvinone-E dimethylallyltransferase | Aspulvinone E + 2 Dimethylallyl diphosphate <=> Aspulvinone H + 2 Diphosphate | cytosol | - | A31G_RS15320 | -
4-hydroxy-3-methylbut-2-enyl diphosphate reductase (NADP), reversible | 1-hydroxy-2-methyl-2-(E)-butenyl 4-diphosphate + H+ + NADPH <=> Dimethylallyl diphosphate + H2O + NADP+ | cytosol | 1.17.1.2 | A31G_RS13185 or WP_001166395.1 | -
dimethylallyl-diphosphate:leachianone-G 2-dimethylallyltransferase | Dimethylallyl diphosphate + Leachianone G <=> Diphosphate + Sophoraflavanone G | cytosol | - | A31G_RS14650 | -
dimethylallyl-diphosphate:naringenin 8-dimethylallyltransferase | Dimethylallyl diphosphate + Naringenin <=> Flavaprenin + Diphosphate | cytosol | - | A31G_RS15865 | -
1-hydroxy-2-methyl-2-(E)-butenyl 4-diphosphate reductase (ipdp) | 1-hydroxy-2-methyl-2-(E)-butenyl 4-diphosphate + H+ + NADH => H2O + Isopentenyl diphosphate + NAD+ | cytosol | 1.17.1.2 | A31G_RS13185 or WP_001166395.1 | -
geranylgeranyltranstransferase | 2-trans,6-trans,10-trans-geranylgeranyl diphosphate(3-) + Isopentenyl diphosphate => all-trans-Pentaprenyl diphosphate + Diphosphate | cytosol | 2.5.1.81 | A31G_RS19715 | -
trans-pentaprenyltranstransferase | Isopentenyl diphosphate + all-trans-Pentaprenyl diphosphate => all-trans-Hexaprenyl diphosphate + Diphosphate | cytosol | 2.5.1.90 | A31G_RS19715 | -
trans-hexaprenyltranstransferase | all-trans-Hexaprenyl diphosphate + Isopentenyl diphosphate => all-trans-Heptaprenyl diphosphate + Diphosphate | cytosol | 2.5.1.30 | A31G_RS19715 | -
all-trans-Heptaprenyltransferase | all-trans-Heptaprenyl diphosphate + Isopentenyl diphosphate => all-trans-Octaprenyl diphosphate + Diphosphate | cytosol | 2.5.1.90 | A31G_RS19715 | -
prenyl transferase | Farnesyl diphosphate + 4 Isopentenyl diphosphate => all-trans-Heptaprenyl diphosphate + 4 Diphosphate | cytosol | 2.5.1.30 | - | -
isopentenyl-diphosphateNAD(P)+ oxidoreductase | 1-hydroxy-2-methyl-2-(E)-butenyl 4-diphosphate + H+ + NADPH => H2O + Isopentenyl diphosphate + NADP+ | cytosol | 1.17.1.2 | WP_001166395.1 or A31G_RS13185 | -
S-prenyl-L-cysteine:oxygen oxidoreductase | H2O + O2 + Prenyl-L-cysteine => L-cysteine + Hydrogen peroxide + Prenal | cytosol | - | WP_001295196.1 | -
solanesyl-diphosphate:4-hydroxybenzoate nonaprenyltransferase | 4-hydroxybenzoate + all-trans-Nonaprenyl diphosphate; solanesyl diphosphate <=> Nonaprenyl-4-hydroxybenzoate + Diphosphate | cytosol | - | A31G_RS15320 | -

Genes: A31G_RS06980, A31G_RS15320, WP_001166395.1, A31G_RS13185, A31G_RS12495, WP_000811923.1, 1182733.3.2632.peg, A31G_RS19715, A31G_RS14650, A31G_RS00380, A31G_RS22165, WP_001219242.1, A31G_RS22160, WP_000246138.1, A31G_RS15865, WP_001295196.1

Subsystem: Terpenoid backbone biosynthesis